Cardiolipin Biosynthesis CL(15:0/i-17:0/i-22:0/25:0) (SMP0223319)

Organism: Homo sapiens
Category: Metabolite Pathway / Metabolic

Reactions among these elements:
1. Dihydroxyacetone phosphate + NADH => Glycerol 3-phosphate + NAD; catalysed by Glycerol-3-phosphate dehydrogenase [NAD(+)], cytoplasmic (GPD1)
2. CDP-DG(15:0/15:0) + Glycerol 3-phosphate => PGP(15:0/15:0) + Cytidine monophosphate; catalysed by CDP-diacylglycerol--glycerol-3-phosphate 3-phosphatidyltransferase, mitochondrial

Proteins:
Glycerol-3-phosphate dehydrogenase [NAD(+)], cytoplasmic (GPD1, P21695); 1-Acyl-sn-glycerol-3-phosphate acyltransferase epsilon (AGPAT5, Q9NUQ2); Phosphatidate cytidylyltransferase 2 (CDS2, O95674); CDP-diacylglycerol--glycerol-3-phosphate 3-phosphatidyltransferase, mitochondrial (PGS1, Q32NB8); Phosphatidylglycerophosphatase and protein-tyrosine phosphatase 1 (PTPMT1, Q8WUK0); Cardiolipin synthase (CRLS1, Q9UJA2); Glycerol-3-phosphate acyltransferase

Genes in the diagram:
GPAM

Metabolites:
CDP-DG(15:0/15:0); Coenzyme A; Cytidine monophosphate; Cytidine triphosphate; Dihydroxyacetone phosphate; Glycerol 3-phosphate; Hydrogen Ion; LysoPA(15:0/0:0); NAD; NADH; Oleoyl-CoA; PA(15:0/15:0); PG(16:0/16:0); PGP(15:0/15:0); Phosphate; Pyrophosphate; Tetradecanoyl-CoA ; Water

Description:
Cardiolipin (CL) is an important component of the inner mitochondrial membrane where it constitutes about 20% of the total lipid composition. It is essential for the optimal function of numerous enzymes that are involved in mitochondrial energy metabolism (Wikipedia). Cardiolipin biosynthesis occurs mainly in the mitochondria, but there also exists an alternative synthesis route for CDP-diacylglycerol that takes place in the endoplasmic reticulum. This second route may supplement this pathway. All membrane-localized enzymes are coloured dark green in the image. First, dihydroxyacetone phosphate (or glycerone phosphate) from glycolysis is used by the cytosolic enzyme glycerol-3-phosphate dehydrogenase [NAD(+)] to synthesize sn-glycerol 3-phosphate. Second, the mitochondrial outer membrane enzyme glycerol-3-phosphate acyltransferase esterifies an acyl-group to the sn-1 position of sn-glycerol 3-phosphate to form 1-acyl-sn-glycerol 3-phosphate (lysophosphatidic acid or LPA). Third, the enzyme 1-acyl-sn-glycerol-3-phosphate acyltransferase converts LPA into phosphatidic acid (PA or 1,2-diacyl-sn-glycerol 3-phosphate) by esterifying an acyl-group to the sn-2 position of the glycerol backbone. PA is then transferred to the inner mitochondrial membrane to continue cardiolipin synthesis. Fourth, magnesium-dependent phosphatidate cytidylyltransferase catalyzes the conversion of PA into CDP-diacylglycerol. Fifth, CDP-diacylglycerol--glycerol-3-phosphate 3-phosphatidyltransferase synthesizes phosphatidylglycerophosphate (PGP). Sixth, phosphatidylglycerophosphatase and protein-tyrosine phosphatase dephosphorylates PGP to form phosphatidylglycerol (PG). Last, cardiolipin synthase catalyzes the synthesis of cardiolipin by transferring a phosphatidyl group from a second CDP-diacylglycerol to PG. It requires a divalent metal cation cofactor.

References:
PMID 16678169, PMID 21173190, PMID 22409430, PMID 18238778, PMID 16460752, PMID 24549054, PMID 7772607, PMID 14702039, PMID 17974005